One subsystem of Klebsiella_oxytoca_Metacyc (JunGeng/Microbiota-D3), a genome-scale metabolic model of Klebsiella oxytoca: 3 reactions and 7 genes.

- ATP + alpha-D-glucopyranose 1-phosphate + H+ -> ADP-alpha-D-glucose + diphosphate in the system. ADP-glucose pyrophosphorylase;glucose 1-phosphate adenylyltransferase;glucose-1-phosphate adenylyltransferase (EC 2.7.7.27), encoded by glgC [WP_004106488.1] or WP_015632388.1 or WP_021314389.1 or WP_047724694.1.
- alpha-D-glucopyranose 1-phosphate <-> D-glucose-6-phosphate in the system. phosphoglucomutase;alpha-phosphoglucomutase (EC 5.4.2.2), encoded by WP_004197675.1 or WP_014228422.1.
- D-glucose-6-phosphate <-> beta-D-fructofuranose 6-phosphate in the system. phosphohexose isomerase;phosphoglucose isomerase;glucose-6-phosphate isomerase;Glucose-6-phosphate isomerase;glucose 6-phosphate isomerase (EC 5.3.1.9), encoded by WP_047722736.1.

Genes: glgC, WP_015632388.1, WP_021314389.1, WP_047724694.1, WP_004197675.1, WP_014228422.1, WP_047722736.1

Subsystem: starch biosynthesis